S_parasanguinis (behzadk/ParaGEM): Anaplerotic Reactions
Organism: an organism or community that the file does not name
3 reactions and 4 genes.
The model file names no subsystems; reactions are grouped by the subsystem or pathway that their identifiers have in BiGG, VMH, KEGG or MetaCyc, so a group may be only a fragment of its pathway.

- L-Malate + Nicotinamide adenine dinucleotide -> CO2 + Nicotinamide adenine dinucleotide - reduced + Pyruvate in the cytosol. Malic enzyme (NAD) (EC 1.1.1.39), encoded by AEH55110_1.
- H2O + Diphosphate -> H+ + 2 Phosphate in the cytosol. Inorganic diphosphatase (EC 3.6.1.1), encoded by AEH55344_1 or AEH56008_1.
- CO2 + H2O + Phosphoenolpyruvate -> H+ + Oxaloacetate + Phosphate in the cytosol. Phosphoenolpyruvate carboxylase (EC 4.1.1.31), encoded by AEH55891_1.

Genes: AEH55110_1, AEH55344_1, AEH56008_1, AEH55891_1